Model Exported from COBRA Toolbox (ashi198/GSMM_internship): beta-Alanine metabolism
Organism: an organism or community that the file does not name
10 reactions and 20 genes.

reaction | equation | compartment | EC | gene rule | PMID
R00489: L-aspartate 1-carboxy-lyase (beta-alanine-forming) | L-Aspartate <-> CO2 + beta-Alanine | unknownCompartment1 | - | WP_198592804.1 or WP_102298864.1 or WP_102336576.1 | -
R00904: 3-aminopropanal:NAD+ oxidoreductase | H2O + NAD+ + 3-Aminopropanal <-> NADH + H+ + beta-Alanine | unknownCompartment1 | - | WP_102296976.1 or WP_102298609.1 or WP_102300153.1 or WP_102300352.1 or WP_102296964.1 | -
R00907: L-Alanine:3-oxopropanoate aminotransferase | L-Alanine + 3-Oxopropanoate <-> Pyruvate + beta-Alanine | unknownCompartment1 | - | WP_012604934.1 or WP_102300253.1 | -
R00908: beta-alanine:2-oxoglutarate aminotransferase | 2-Oxoglutarate + beta-Alanine <-> L-Glutamate + 3-Oxopropanoate | unknownCompartment1 | - | WP_012604934.1 or WP_198592804.1 or WP_102300253.1 or WP_102298962.1 | -
R00705: 3-Oxopropanoate:NAD+ oxidoreductase (decarboxylating, CoA-acetylating) | NAD+ + CoA + 3-Oxopropanoate <-> NADH + CO2 + Acetyl-CoA + H+ | unknownCompartment1 | - | WP_102296976.1 or WP_102300153.1 or WP_004730413.1 | -
R00706: 3-Oxopropanoate:NADP+ oxidoreductase (decarboxylating, CoA-acetylating) | NADP+ + CoA + 3-Oxopropanoate <-> NADPH + CO2 + Acetyl-CoA + H+ | unknownCompartment1 | - | WP_102296976.1 or WP_102300153.1 or WP_004730413.1 | -
R02473: (R)-Pantoate:beta-alanine ligase (AMP-forming) | ATP + beta-Alanine + (R)-Pantoate <-> Diphosphate + AMP + Pantothenate | unknownCompartment1 | - | WP_017106898.1 | -
R00977: 5,6-dihydrouracil:NAD+ oxidoreductase | NAD+ + 5,6-Dihydrouracil <-> NADH + H+ + Uracil | unknownCompartment1 | - | WP_102295275.1 or WP_009848402.1 | -
R02549: 4-aminobutanal:NAD+ 1-oxidoreductase; | H2O + NAD+ + 4-Aminobutyraldehyde <-> NADH + H+ + 4-Aminobutanoate | unknownCompartment1 | - | WP_102296976.1 or WP_102298609.1 or WP_102300153.1 | -
R03045: 3-Hydroxypropionyl-CoA hydro-lyase | 3-Hydroxypropionyl-CoA <-> H2O + Propenoyl-CoA | unknownCompartment1 | - | WP_009848167.1 or WP_198592813.1 or WP_010439547.1 or WP_102297522.1 or WP_102299279.1 | -